C_comes_ATCC27758 (cumbof/muODE): L-valine biosynthesis
Organism: an organism or community that the file does not name
21 reactions and 5 genes.

- 2-Oxoglutarate + L-Leucine ⇌ L-Glutamate + 4MOP in the cytosol. L-Leucine:2-oxoglutarate aminotransferase (EC 2.6.1.42), encoded by NZ_DS499545_1_27. KEGG R01090; MetaNetX MNXR96229.
- 2-Oxoglutarate + L-Valine ⇌ L-Glutamate + 3-Methyl-2-oxobutanoate in the cytosol. L-Valine:2-oxoglutarate aminotransferase (EC 2.6.1.42), encoded by NZ_DS499545_1_27. KEGG R01214; MetaNetX MNXR96230.
- 2-Oxoglutarate + L-Isoleucine ⇌ L-Glutamate + 3MOP in the cytosol. L-Isoleucine:2-oxoglutarate aminotransferase (EC 2.6.1.42), encoded by NZ_DS499545_1_27. KEGG R02199; MetaNetX MNXR96228.
- NADP + (2R)-2,3-dihydroxy-3-methylbutanoate ⇌ H+ + NADPH + (2S)-2-hydroxy-2-methyl-3-oxobutanoate in the cytosol. (R)-2,3-Dihydroxy-3-methylbutanoate:NADP+ oxidoreductase (isomerizing) (EC 1.1.1.86), encoded by NZ_DS499548_1_30.
- TPP + (2S)-2-hydroxy-2-methyl-3-oxobutanoate ⇌ Pyruvate + 2-Hydroxyethyl-ThPP in the cytosol. (S)-2-Acetolactate pyruvate-lyase (carboxylating) (EC 2.2.1.6), encoded by NZ_DS499538_1_13 or NZ_DS499548_1_28.
- 2 Pyruvate + H+ → CO2 + ALCTT in the cytosol. pyruvate:pyruvate acetaldehydetransferase (decarboxylating) (EC 2.2.1.6), encoded by NZ_DS499538_1_13 or NZ_DS499548_1_28. KEGG R00006; MetaNetX MNXR106335.
- ALCTT + TPP ⇌ Pyruvate + 2-Hydroxyethyl-ThPP in the cytosol. 2-Acetolactate pyruvate-lyase (carboxylating) (EC 2.2.1.6), encoded by NZ_DS499538_1_13 or NZ_DS499548_1_28. KEGG R03050; MetaNetX MNXR107912.
- Pyruvate + H+ + TPP → CO2 + 2-Hydroxyethyl-ThPP in the cytosol. pyruvate:thiamin diphosphate acetaldehydetransferase (decarboxylating) (EC 2.2.1.6), encoded by NZ_DS499538_1_13 or NZ_DS499548_1_28. KEGG R00014; MetaNetX MNXR102428.
- 2-Hydroxyethyl-ThPP + 2-Oxobutyrate ⇌ TPP + 2-Aceto-2-hydroxybutanoate in the cytosol. (S)-2-Aceto-2-hydroxybutanoate pyruvate-lyase (carboxylating) (EC 2.2.1.6), encoded by NZ_DS499538_1_13 or NZ_DS499548_1_28.
- 2-Aceto-2-hydroxybutanoate ⇌ (R)-3-Hydroxy-3-methyl-2-oxopentanoate in the cytosol. (S)-2-Aceto-2-hydroxybutanoate:NADP+ oxidoreductase (isomerizing) (EC 1.1.1.86), encoded by NZ_DS499548_1_30.
- NADP + 2,3-Dihydroxy-3-methylvalerate ⇌ H+ + NADPH + (R)-3-Hydroxy-3-methyl-2-oxopentanoate in the cytosol. (R)-2,3-Dihydroxy-3-methylpentanoate:NADP+ oxidoreductase (isomerizing) (EC 1.1.1.86), encoded by NZ_DS499548_1_30.
- H+ + NADPH + 2-Aceto-2-hydroxybutanoate ⇌ NADP + 2,3-Dihydroxy-3-methylvalerate in the cytosol. ketol-acid reductoisomerase (2-Acetolactate) (EC 1.1.1.86), encoded by NZ_DS499548_1_30.
- 2,3-Dihydroxy-3-methylvalerate → H2O + 3MOP in the cytosol. (R)-2,3-Dihydroxy-3-methylpentanoate hydro-lyase (EC 4.2.1.9), encoded by NZ_DS499516_1_219.
- 2,3-Dihydroxy-3-methylvalerate → H2O + (R)-2-Oxo-3-methylpentanoate in the cytosol. dihydroxy-acid dehydratase (2,3-dihydroxy-3-methylpentanoate) (EC 4.2.1.9), encoded by NZ_DS499516_1_219.
- Pyruvate + H+ + 2-Oxobutyrate → CO2 + 2-Aceto-2-hydroxybutanoate in the cytosol. pyruvate:2-oxobutanoate acetaldehydetransferase (decarboxylating) (EC 2.2.1.6), encoded by NZ_DS499538_1_13 or NZ_DS499548_1_28.
- 2 Pyruvate + H+ → CO2 + (2S)-2-hydroxy-2-methyl-3-oxobutanoate in the cytosol. pyruvate:pyruvate acetaldehydetransferase (decarboxylating) (EC 2.2.1.6), encoded by NZ_DS499538_1_13 or NZ_DS499548_1_28.
- (2S)-2-hydroxy-2-methyl-3-oxobutanoate ⇌ 2-Oxo-3-hydroxyisovalerate in the cytosol. (S)-2-Acetolactate methylmutase (EC 1.1.1.86), encoded by NZ_DS499548_1_30.
- NADP + 2,3-Dihydroxy-isovalerate ⇌ H+ + NADPH + 2-Oxo-3-hydroxyisovalerate in the cytosol. (R)-2,3-Dihydroxy-3-methylbutanoate:NADP+ oxidoreductase (isomerizing) (EC 1.1.1.86), encoded by NZ_DS499548_1_30.
- ALCTT + H+ + NADPH → NADP + 2,3-Dihydroxy-isovalerate in the cytosol. 2,3-Dihydroxy-3-methylbutanoate:NADP+ oxidoreductase (isomerizing) (EC 1.1.1.86), encoded by NZ_DS499548_1_30. KEGG R03051; MetaNetX MNXR107913.
- 2,3-Dihydroxy-isovalerate → H2O + 3-Methyl-2-oxobutanoate in the cytosol. 2,3-Dihydroxy-3-methylbutanoate hydro-lyase (EC 4.2.1.9), encoded by NZ_DS499516_1_219. KEGG R01209; MetaNetX MNXR106867.
- (2R)-2,3-dihydroxy-3-methylbutanoate → H2O + 3-Methyl-2-oxobutanoate in the cytosol. (R)-2,3-Dihydroxy-3-methylbutanoate hydro-lyase (EC 4.2.1.9), encoded by NZ_DS499516_1_219.

Genes: NZ_DS499538_1_13, NZ_DS499548_1_28, NZ_DS499545_1_27, NZ_DS499516_1_219, NZ_DS499548_1_30